AGORA2 Streptococcus pneumoniae GA58981: Glutamate metabolism
Organism: Streptococcus pneumoniae GA58981
6 reactions and 5 genes.

1. glutamate racemase, EC 5.1.1.3
   D-Glutamate <-> L-glutamate  (cytosol)
   Genes: 1131628.3.2020.peg
   MetaNetX MNXR31606

2. L-Alanine Transaminase, EC 2.6.1.2
   2-Oxoglutarate + L-alanine <-> L-glutamate + Pyruvate  (cytosol)
   Genes: 1131628.3.2085.peg
   Rhea 19456; KEGG R00258; MetaNetX MNXR95698

3. Glutamine Synthetase, EC 6.3.1.2
   ATP + L-glutamate + Ammonium -> ADP + L-glutamine + H+ + phosphate  (cytosol)
   Genes: 1131628.3.570_18.peg
   Rhea 16172; KEGG R00253; MetaNetX MNXR100024

4. L-Glutamate:NADP+ oxidoreductase (transaminating), EC 1.4.1.13
   2 L-glutamate + NADP+ <-> 2-Oxoglutarate + L-glutamine + H+ + NADPH  (cytosol)
   Genes: CN47_RS11425 and unknown gene
   MetaNetX MNXR31609

5. glutamate dehydrogenase (NADP), EC 1.4.1.4
   L-glutamate + H2O + NADP+ <-> 2-Oxoglutarate + H+ + NADPH + Ammonium  (cytosol)
   Genes: 1131628.3.1473_8.peg
   MetaNetX MNXR82980

6. 1-pyrroline-5-carboxylate dehydrogenase, EC 1.5.1.12
   1-Pyrroline-5-carboxylate + 2 H2O + NAD+ -> L-glutamate + H+ + NADH  (cytosol)
   MetaNetX MNXR69619

Genes: 1131628.3.2085.peg, 1131628.3.570_18.peg, 1131628.3.1473_8.peg, CN47_RS11425, 1131628.3.2020.peg